Pathway: DNA replication - Dactylosporangium vinaceum NRRL B-16293
KEGG pathway dmat03030
Organism: Dactylosporangium vinaceum NRRL B-16293 (Prokaryotes > Bacteria > Actinomycetota > Dactylosporangium)
The steps and any description are KEGG's general ones. This genome's genes are matched to them by orthology.
Class: Genetic Information Processing > Replication and repair

Genes
- ligA (Dmats_07355): NAD-dependent DNA ligase LigA [K01972; EC 6.5.1.2]
- ligA (Dmats_30235): NAD-dependent DNA ligase LigA [K01972; EC 6.5.1.2]
- dnaB (Dmats_48050): replicative DNA helicase [K02314; EC 5.6.2.3]
- dnaG (Dmats_40575): DNA primase [K02316; EC 2.7.7.101]
- polA (Dmats_37285): DNA polymerase I [K02335; EC 2.7.7.7]
- dnaE (Dmats_12775): DNA polymerase III subunit alpha [K02337; EC 2.7.7.7]
- dnaE (Dmats_38640): DNA polymerase III subunit alpha [K02337; EC 2.7.7.7]
- dnaN (Dmats_00010): DNA polymerase III subunit beta [K02338; EC 2.7.7.7]
- Dmats_22905: IucA\/IucC family siderophore biosynthesis protein [K02339; EC 2.7.7.7]
- holA (Dmats_42155): DNA polymerase III subunit delta [K02340; EC 2.7.7.7]
- Dmats_02920: DNA polymerase III subunit delta' [K02341; EC 2.7.7.7]
- Dmats_18595: 3'-5' exonuclease [K02342; EC 2.7.7.7]
- Dmats_39280: DEDD exonuclease domain-containing protein [K02342; EC 2.7.7.7]
- Dmats_45390: DNA polymerase III subunit gamma and tau [K02343; EC 2.7.7.7]
- rnhA (Dmats_01945): ribonuclease HI [K03469; EC 3.1.26.4]
- Dmats_17600: hypothetical protein [K03469; EC 3.1.26.4]
- Dmats_07855: ribonuclease HII [K03470; EC 3.1.26.4]
- Dmats_39625: histidine phosphatase family protein [K22316; EC 3.1.26.4, 3.1.3.73]
